Generic genome-scale metabolic model of Homo sapiens (QuantitativeBiology/ai-hackathon-humangem): Estrogen metabolism
Organism: Homo sapiens
66 reactions and 65 genes.

reaction | equation | compartment | EC | gene rule | PMID
cytochrome P450 (testosterone) | 2 H+ + O2 + testosterone -> 19-hydroxytestosterone + H2O | cytosol | 1.14.14.1 | CYP19A1 | 34095690
cytochrome P450 (19-hydroxytestosterone) | 19-hydroxytestosterone + 2 H+ + O2 -> 19-oxo-testosterone + 2 H2O | cytosol | 1.14.14.1 | CYP19A1 | 34095690
cytochrome P450 (19-oxo-testosterone) | 19-oxo-testosterone + NADPH + O2 -> estradiol-17beta + formate + H2O + NADP+ | cytosol | 1.14.14.1 | CYP19A1 | 34095690
Estradiol-17beta:NADP+ 17-oxidoreductase | estrone + H+ + NADPH <-> estradiol-17beta + NADP+ | cytosol | 1.1.1.62 | HSD17B6 or HSD17B2 or HSD17B1 or HSD17B7 or HSD17B12 or HSD17B11 or HSD17B8 | 19027824
unspecific monooxygenase (estradiol-17beta) | estradiol-17beta + H+ + NADPH + O2 -> 2-hydroxyestradiol-17beta + H2O + NADP+ | cytosol | 1.14.14.1 | CYP3A43 or CYP2D6 or CYP3A5 or CYP2C18 or CYP2E1 or CYP2J2 or CYP19A1 or CYP1B1 or CYP2C9 or CYP2C8 or CYP1A1 or CYP1A2 or CYP4B1 or CYP3A4 or CYP3A7 or CYP2C19 or CYP2S1 or CYP4F11 or CYP4Z1 or CYP4F12 or CYP2B6 or CYP2F1 or CYP2A13 or CYP2A7 or CYP2A6 | 9380738
catechol O-methyltransferase (2-hydroxy-3-methoxy-17beta-estradiol) | 2-hydroxy-3-methoxy-17beta-estradiol + H+ + SAH <-> 2-hydroxyestradiol-17beta + SAM | cytosol | 2.1.1.6 | COMT or LRRC51 | 9380738, 11559542, 9380738, 11559542, 11559542, 9380738, 9380738, 11559542
catechol O-methyltransferase (2-hydroxyestradiol-17beta) | 2-hydroxyestradiol-17beta + SAM <-> 2-methoxyestradiol-17beta + H+ + SAH | cytosol | 2.1.1.6 | COMT or LRRC51 | 11559542
peroxidase (17beta-estradiol-2,3-semiquinone) | 17beta-estradiol-2,3-semiquinone + 2 H2O <-> 2-hydroxyestradiol-17beta + H+ + H2O2 | cytosol | 1.11.1.7, 1.11.1.8, 1.11.2.2 | MPO or TPO or PRDX6 or EPX or LPO | -
cytochrome P450 (estradiol-17beta) | estradiol-17beta + H+ + NADPH + O2 -> 4-hydroxy-17beta-estradiol + H2O + NADP+ | cytosol | 1.14.14.55 | CYP3A4 | 1449532, 9380738, 9380738, 1449532, 1449532, 9380738, 9380738, 1449532
catechol O-methyltransferase (4-hydroxy-17beta-estradiol) | 4-hydroxy-17beta-estradiol + SAM <-> 4-methoxy-17beta-estradiol + H+ + SAH | cytosol | 2.1.1.6 | COMT or LRRC51 | 9380738, 11559542, 11559542, 11559542, 11559542, 9380738, 9380738, 9380738
peroxidase (17beta-estradiol-3,4-semiquinone) | 17beta-estradiol-3,4-semiquinone + 2 H2O <-> 4-hydroxy-17beta-estradiol + H2O2 | cytosol | 1.11.1.7, 1.11.1.8, 1.11.2.2 | MPO or TPO or PRDX6 or EPX or LPO | -
19-hydroxyandrostenedione,NADPH-hemoprotein reductase:oxygen 19-oxidoreductase | 4-androstene-3,17-dione + 2 H+ + O2 -> 19-hydroxyandrostenedione + H2O | cytosol | 1.14.14.1 | CYP19A1 | 34095690
cytochrome P450 (19-hydroxyandrostenedione) | 19-hydroxyandrostenedione + 2 H+ + O2 -> 19-oxoandrostenedione + 2 H2O | cytosol | 1.14.14.1 | CYP19A1 | 34095690
cytochrome P450 (19-oxoandrostenedione) | 19-oxoandrostenedione + NADPH + O2 -> estrone + formate + H2O + NADP+ | cytosol | 1.14.14.1 | CYP19A1 | 34095690
3'-Phosphoadenylylsulfate:estrone 3-sulfotransferase | estrone + PAPS -> estrone 3-sulfate + H+ + PAP | cytosol | 2.8.2.4 | SULT1E1 or SULT1A1 or SULT1A3 | -
Estrone 3-sulfate sulfohydrolase | estrone 3-sulfate + H2O -> estrone + H+ + sulfate | cytosol | 3.1.6.1, 3.1.6.2 | STS | 37951289
cytochrome P450 (estrone) | estrone + H+ + NADPH + O2 -> 4-hydroxyestrone + H2O + NADP+ | cytosol | 1.14.14.55 | CYP3A4 | 9380738, 1449532, 9380738, 9380738, 9380738, 1449532, 1449532, 1449532
catechol O-methyltransferase (4-hydroxyestrone) | 4-hydroxyestrone + SAM <-> 4-methoxyestrone + H+ + SAH | cytosol | 2.1.1.6 | COMT or LRRC51 | 9380738, 11559542, 11559542, 11559542, 9380738, 11559542, 9380738, 9380738
peroxidase (4-hydroxyestrone) | 4-hydroxyestrone + H+ + H2O2 <-> estrone-3,4-semiquinone + 2 H2O | cytosol | 1.11.1.7, 1.11.1.8, 1.11.2.2 | MPO or TPO or PRDX6 or EPX or LPO | -
estrone-3,4-semiquinone to estrone-3,4-quinone conversion | estrone-3,4-semiquinone + O2 -> estrone-3,4-quinone + H+ + O2- | cytosol | - | - | 9380738, 9380738, 9380738
glutathione transferase (4-hydroxyestrone-2-S-glutathione) | 4-hydroxyestrone-2-S-glutathione <-> estrone-3,4-quinone + GSH | cytosol | 2.5.1.18 | MGST1 or GSTO2 or GSTP1 or MGST2 or GSTZ1 or GSTT2B or GSTM1 or GSTM5 or GSTM3 or MGST3 or GSTO1 or HPGDS or GSTM4 or GSTA4 or GSTA3 or GSTA5 or GSTK1 or GSTM2 or GSTA1 or GSTA2 | 9380738, 12119004, 12119004, 12119004, 9380738, 12119004, 9380738, 9380738
glutathione transferase (2-hydroxyestrone-1-S-glutathione) | 2-hydroxyestrone-1-S-glutathione <-> estrone-2,3-quinone + GSH | cytosol | 2.5.1.18 | MGST1 or GSTO2 or GSTP1 or MGST2 or GSTZ1 or GSTT2B or GSTM1 or GSTM5 or GSTM3 or MGST3 or GSTO1 or HPGDS or GSTM4 or GSTA4 or GSTA3 or GSTA5 or GSTK1 or GSTM2 or GSTA1 or GSTA2 | 9380738, 12119004, 12119004, 12119004, 12119004, 9380738, 9380738, 9380738
glutathione transferase (2-hydroxyestrone-4-S-glutathione) | 2-hydroxyestrone-4-S-glutathione <-> estrone-2,3-quinone + GSH | cytosol | 2.5.1.18 | MGST1 or GSTO2 or GSTP1 or MGST2 or GSTZ1 or GSTT2B or GSTM1 or GSTM5 or GSTM3 or MGST3 or GSTO1 or HPGDS or GSTM4 or GSTA4 or GSTA3 or GSTA5 or GSTK1 or GSTM2 or GSTA1 or GSTA2 | 9380738
glutathione transferase (17beta-estradiol-3,4-quinone) | 17beta-estradiol-3,4-quinone + GSH <-> 4-hydroxy-17beta-estradiol-2-S-glutathione | cytosol | 2.5.1.18 | MGST1 or GSTO2 or GSTP1 or MGST2 or GSTZ1 or GSTT2B or GSTM1 or GSTM5 or GSTM3 or MGST3 or GSTO1 or HPGDS or GSTM4 or GSTA4 or GSTA3 or GSTA5 or GSTK1 or GSTM2 or GSTA1 or GSTA2 | 12119004, 9380738, 9380738, 12119004, 9380738, 12119004, 9380738, 12119004
glutathione transferase (17beta-estradiol-2,3-quinone) | 17beta-estradiol-2,3-quinone + GSH <-> 2-hydroxy-17beta-estradiol-4-S-glutathione | cytosol | 2.5.1.18 | MGST1 or GSTO2 or GSTP1 or MGST2 or GSTZ1 or GSTT2B or GSTM1 or GSTM5 or GSTM3 or MGST3 or GSTO1 or HPGDS or GSTM4 or GSTA4 or GSTA3 or GSTA5 or GSTK1 or GSTM2 or GSTA1 or GSTA2 | 9705753
glutathione transferase (17beta-estradiol-2,3-quinone) | 17beta-estradiol-2,3-quinone + GSH <-> 2-hydroxy-17beta-estradiol-1-S-glutathione | cytosol | 2.5.1.18 | MGST1 or GSTO2 or GSTP1 or MGST2 or GSTZ1 or GSTT2B or GSTM1 or GSTM5 or GSTM3 or MGST3 or GSTO1 or HPGDS or GSTM4 or GSTA4 or GSTA3 or GSTA5 or GSTK1 or GSTM2 or GSTA1 or GSTA2 | 9380738
unspecific monooxygenase (estrone) | estrone + H+ + NADPH + O2 -> 16alpha-hydroxyestrone + H2O + NADP+ | cytosol | 1.14.14.1 | CYP3A43 or CYP2D6 or CYP3A5 or CYP2E1 or CYP2J2 or CYP19A1 or CYP1B1 or CYP2C9 or CYP2C8 or CYP1A1 or CYP1A2 or CYP4B1 or CYP2U1 or CYP3A4 or CYP3A7 or CYP2C19 or CYP2S1 or CYP4F11 or CYP4F8 or CYP2B6 or CYP2F1 or CYP2A13 or CYP2A7 or CYP2A6 | 12038704, 10337002
cytochrome P450 (estrone) | estrone + H+ + NADPH + O2 -> 2-hydroxyestrone + H2O + NADP+ | cytosol | 1.14.14.55 | CYP3A4 | 9380738, 1449532, 9380738, 1449532, 9380738, 1449532, 9380738, 1449532
S-adenosyl-L-methionine:2-Hydroxyestrone O-methyltransferase | 2-hydroxyestrone + SAM <-> 2-methoxyestrone + H+ + SAH | cytosol | 2.1.1.6 | COMT or LRRC51 | 11559542, 9380738, 11559542, 9380738, 9380738, 11559542, 11559542, 9380738
catechol O-methyltransferase (2-hydroxy-3-methoxyestrone) | 2-hydroxy-3-methoxyestrone + H+ + SAH <-> 2-hydroxyestrone + SAM | cytosol | 2.1.1.6 | COMT or LRRC51 | 9380738, 9380738, 11559542, 11559542, 9380738, 9380738, 11559542, 11559542
peroxidase (2-hydroxyestrone) | 2-hydroxyestrone + H+ + H2O2 <-> estrone-2,3-semiquinone + 2 H2O | cytosol | 1.11.1.7, 1.11.1.8, 1.11.2.2 | MPO or TPO or PRDX6 or EPX or LPO | -
estrone-2,3-semiquinone to estrone-2,3-quinone conversion | estrone-2,3-semiquinone + O2 -> estrone-2,3-quinone + H+ + O2- | cytosol | - | - | 9380738, 9380738, 9380738
unspecific monooxygenase (estradiol-17beta) | estradiol-17beta + H+ + NADPH + O2 -> 2-hydroxyestradiol-17beta + H2O + NADP+ | endoplasmic reticulum | 1.14.14.1 | CYP3A43 or CYP2D6 or CYP3A5 or CYP2E1 or CYP19A1 or CYP1B1 or CYP2C9 or CYP2C8 or CYP1A1 or CYP1A2 or CYP4B1 or CYP2U1 or CYP3A4 or CYP3A7 or CYP2C19 or CYP2S1 or CYP4F11 or CYP4Z1 or CYP4F12 or CYP4F8 or CYP2B6 or CYP2F1 or CYP2A13 or CYP2A7 or CYP2A6 | 9380738
cytochrome P450 (estradiol-17beta) | estradiol-17beta + H+ + NADPH + O2 -> 4-hydroxy-17beta-estradiol + H2O + NADP+ | endoplasmic reticulum | 1.14.14.55 | CYP3A4 | 1449532, 9380738, 9380738, 1449532, 1449532, 9380738, 9380738, 1449532
cytochrome P450 (estrone) | estrone + H+ + NADPH + O2 -> 4-hydroxyestrone + H2O + NADP+ | lysosome | 1.14.14.55 | CYP3A4 | 9380738, 1449532, 9380738, 9380738, 9380738, 1449532, 1449532, 1449532
peroxidase (4-hydroxyestrone) | 4-hydroxyestrone + H+ + H2O2 <-> estrone-3,4-semiquinone + 2 H2O | lysosome | 1.11.1.7, 1.11.1.8, 1.11.2.2 | MPO or PRDX6 or EPX or LPO | -
cytochrome P450 (estrone) | estrone + H+ + NADPH + O2 -> 4-hydroxyestrone + H2O + NADP+ | endoplasmic reticulum | 1.14.14.55 | CYP3A4 | 9380738, 1449532, 9380738, 9380738, 9380738, 1449532, 1449532, 1449532
peroxidase (4-hydroxyestrone) | 4-hydroxyestrone + H+ + H2O2 <-> estrone-3,4-semiquinone + 2 H2O | endoplasmic reticulum | 1.11.1.7, 1.11.1.8, 1.11.2.2 | MPO or TPO or PRDX6 or EPX or LPO | -
unspecific monooxygenase (estrone) | estrone + H+ + NADPH + O2 -> 16alpha-hydroxyestrone + H2O + NADP+ | endoplasmic reticulum | 1.14.14.1 | CYP3A43 or CYP2D6 or CYP3A5 or CYP2C18 or CYP2E1 or CYP2J2 or CYP19A1 or CYP1B1 or CYP2C9 or CYP2C8 or CYP1A1 or CYP1A2 or CYP4B1 or CYP3A4 or CYP3A7 or CYP2C19 or CYP2S1 or CYP4F11 or CYP4Z1 or CYP2B6 or CYP2F1 or CYP2A13 or CYP2A7 or CYP2A6 | 12038704, 10337002
cytochrome P450 (estrone) | estrone + H+ + NADPH + O2 -> 2-hydroxyestrone + H2O + NADP+ | lysosome | 1.14.14.55 | CYP3A4 | 9380738, 1449532, 9380738, 1449532, 9380738, 1449532, 9380738, 1449532
peroxidase (2-hydroxyestrone) | 2-hydroxyestrone + H+ + H2O2 <-> estrone-2,3-semiquinone + 2 H2O | lysosome | 1.11.1.7, 1.11.1.8, 1.11.2.2 | MPO or TPO or PRDX6 or EPX or LPO | -
cytochrome P450 (estrone) | estrone + H+ + NADPH + O2 -> 2-hydroxyestrone + H2O + NADP+ | endoplasmic reticulum | 1.14.14.55 | CYP3A4 | 9380738, 1449532, 9380738, 1449532, 9380738, 1449532, 9380738, 1449532
S-adenosyl-L-methionine:2-Hydroxyestrone O-methyltransferase | 2-hydroxyestrone + SAM <-> 2-methoxyestrone + H+ + SAH | endoplasmic reticulum | 2.1.1.6 | COMT or LRRC51 | 11559542, 9380738, 11559542, 9380738, 9380738, 11559542, 11559542, 9380738
peroxidase (2-hydroxyestrone) | 2-hydroxyestrone + H+ + H2O2 <-> estrone-2,3-semiquinone + 2 H2O | endoplasmic reticulum | 1.11.1.7, 1.11.1.8, 1.11.2.2 | MPO or TPO or PRDX6 or EPX or LPO | -
glutathione transferase (2-hydroxyestrone-1-S-glutathione) | 2-hydroxyestrone-1-S-glutathione <-> estrone-2,3-quinone + GSH | mitochondria | 2.5.1.18 | MGST1 or GSTO2 or GSTP1 or MGST2 or GSTZ1 or GSTT2B or GSTM1 or GSTM5 or GSTM3 or MGST3 or GSTO1 or HPGDS or GSTM4 or GSTA4 or GSTA3 or GSTA5 or GSTK1 or GSTM2 or GSTA1 or GSTA2 | 9380738, 12119004, 12119004, 12119004, 12119004, 9380738, 9380738, 9380738
glutathione transferase (2-hydroxyestrone-4-S-glutathione) | 2-hydroxyestrone-4-S-glutathione <-> estrone-2,3-quinone + GSH | mitochondria | 2.5.1.18 | MGST1 or GSTO2 or GSTP1 or MGST2 or GSTZ1 or GSTT2B or GSTM1 or GSTM5 or GSTM3 or MGST3 or GSTO1 or HPGDS or GSTM4 or GSTA4 or GSTA3 or GSTA5 or GSTK1 or GSTM2 or GSTA1 or GSTA2 | 9380738
glutathione transferase (4-hydroxyestrone-2-S-glutathione) | 4-hydroxyestrone-2-S-glutathione <-> estrone-3,4-quinone + GSH | mitochondria | 2.5.1.18 | MGST1 or GSTO2 or GSTP1 or MGST2 or GSTZ1 or GSTT2B or GSTM1 or GSTM5 or GSTM3 or MGST3 or GSTO1 or HPGDS or GSTM4 or GSTA4 or GSTA3 or GSTA5 or GSTK1 or GSTM2 or GSTA1 or GSTA2 | 9380738, 12119004, 12119004, 12119004, 9380738, 12119004, 9380738, 9380738
glutathione transferase (17beta-estradiol-3,4-quinone) | 17beta-estradiol-3,4-quinone + GSH <-> 4-hydroxy-17beta-estradiol-2-S-glutathione | mitochondria | 2.5.1.18 | MGST1 or GSTO2 or GSTP1 or MGST2 or GSTZ1 or GSTT2B or GSTM1 or GSTM5 or GSTM3 or MGST3 or GSTO1 or HPGDS or GSTM4 or GSTA4 or GSTA3 or GSTA5 or GSTK1 or GSTM2 or GSTA1 or GSTA2 | 12119004, 9380738, 9380738, 12119004, 9380738, 12119004, 9380738, 12119004
glutathione transferase (17beta-estradiol-2,3-quinone) | 17beta-estradiol-2,3-quinone + GSH <-> 2-hydroxy-17beta-estradiol-4-S-glutathione | mitochondria | 2.5.1.18 | MGST1 or GSTO2 or GSTP1 or MGST2 or GSTZ1 or GSTT2B or GSTM1 or GSTM5 or GSTM3 or MGST3 or GSTO1 or HPGDS or GSTM4 or GSTA4 or GSTA3 or GSTA5 or GSTK1 or GSTM2 or GSTA1 or GSTA2 | 9705753
glutathione transferase (17beta-estradiol-2,3-quinone) | 17beta-estradiol-2,3-quinone + GSH <-> 2-hydroxy-17beta-estradiol-1-S-glutathione | mitochondria | 2.5.1.18 | MGST1 or GSTO2 or GSTP1 or MGST2 or GSTZ1 or GSTT2B or GSTM1 or GSTM5 or GSTM3 or MGST3 or GSTO1 or HPGDS or GSTM4 or GSTA4 or GSTA3 or GSTA5 or GSTK1 or GSTM2 or GSTA1 or GSTA2 | 9380738
glutathione transferase (2-hydroxyestrone-1-S-glutathione) | 2-hydroxyestrone-1-S-glutathione <-> estrone-2,3-quinone + GSH | endoplasmic reticulum | 2.5.1.18 | MGST1 or GSTO2 or GSTP1 or MGST2 or GSTZ1 or GSTT2B or GSTM1 or GSTM5 or GSTM3 or MGST3 or GSTO1 or HPGDS or GSTM4 or GSTA4 or GSTA3 or GSTA5 or GSTK1 or GSTM2 or GSTA1 or GSTA2 | 9380738, 12119004, 12119004, 12119004, 12119004, 9380738, 9380738, 9380738
glutathione transferase (2-hydroxyestrone-4-S-glutathione) | 2-hydroxyestrone-4-S-glutathione <-> estrone-2,3-quinone + GSH | endoplasmic reticulum | 2.5.1.18 | MGST1 or GSTO2 or GSTP1 or MGST2 or GSTZ1 or GSTT2B or GSTM1 or GSTM5 or GSTM3 or MGST3 or GSTO1 or HPGDS or GSTM4 or GSTA4 or GSTA3 or GSTA5 or GSTK1 or GSTM2 or GSTA1 or GSTA2 | 9380738
glutathione transferase (4-hydroxyestrone-2-S-glutathione) | 4-hydroxyestrone-2-S-glutathione <-> estrone-3,4-quinone + GSH | endoplasmic reticulum | 2.5.1.18 | MGST1 or GSTO2 or GSTP1 or MGST2 or GSTZ1 or GSTT2B or GSTM1 or GSTM5 or GSTM3 or MGST3 or GSTO1 or HPGDS or GSTM4 or GSTA4 or GSTA3 or GSTA5 or GSTK1 or GSTM2 or GSTA1 or GSTA2 | 9380738, 12119004, 12119004, 12119004, 9380738, 12119004, 9380738, 9380738
glutathione transferase (17beta-estradiol-3,4-quinone) | 17beta-estradiol-3,4-quinone + GSH <-> 4-hydroxy-17beta-estradiol-2-S-glutathione | endoplasmic reticulum | 2.5.1.18 | MGST1 or GSTO2 or GSTP1 or MGST2 or GSTZ1 or GSTT2B or GSTM1 or GSTM5 or GSTM3 or MGST3 or GSTO1 or HPGDS or GSTM4 or GSTA4 or GSTA3 or GSTA5 or GSTK1 or GSTM2 or GSTA1 or GSTA2 | 12119004, 9380738, 9380738, 12119004, 9380738, 12119004, 9380738, 12119004
glutathione transferase (17beta-estradiol-2,3-quinone) | 17beta-estradiol-2,3-quinone + GSH <-> 2-hydroxy-17beta-estradiol-4-S-glutathione | endoplasmic reticulum | 2.5.1.18 | MGST1 or GSTO2 or GSTP1 or MGST2 or GSTZ1 or GSTT2B or GSTM1 or GSTM5 or GSTM3 or MGST3 or GSTO1 or HPGDS or GSTM4 or GSTA4 or GSTA3 or GSTA5 or GSTK1 or GSTM2 or GSTA1 or GSTA2 | 9705753
glutathione transferase (17beta-estradiol-2,3-quinone) | 17beta-estradiol-2,3-quinone + GSH <-> 2-hydroxy-17beta-estradiol-1-S-glutathione | endoplasmic reticulum | 2.5.1.18 | MGST1 or GSTO2 or GSTP1 or MGST2 or GSTZ1 or GSTT2B or GSTM1 or GSTM5 or GSTM3 or MGST3 or GSTO1 or HPGDS or GSTM4 or GSTA4 or GSTA3 or GSTA5 or GSTK1 or GSTM2 or GSTA1 or GSTA2 | 9380738
glutathione transferase (2-hydroxyestrone-1-S-glutathione) | 2-hydroxyestrone-1-S-glutathione <-> estrone-2,3-quinone + GSH | peroxisome | 2.5.1.18 | MGST1 or GSTO2 or GSTP1 or MGST2 or GSTZ1 or GSTT2B or GSTM1 or GSTM5 or GSTM3 or MGST3 or GSTO1 or HPGDS or GSTM4 or GSTA4 or GSTA3 or GSTA5 or GSTK1 or GSTM2 or GSTA1 or GSTA2 | 9380738, 12119004, 12119004, 12119004, 12119004, 9380738, 9380738, 9380738
glutathione transferase (2-hydroxyestrone-4-S-glutathione) | 2-hydroxyestrone-4-S-glutathione <-> estrone-2,3-quinone + GSH | peroxisome | 2.5.1.18 | MGST1 or GSTO2 or GSTP1 or MGST2 or GSTZ1 or GSTT2B or GSTM1 or GSTM5 or GSTM3 or MGST3 or GSTO1 or HPGDS or GSTM4 or GSTA4 or GSTA3 or GSTA5 or GSTK1 or GSTM2 or GSTA1 or GSTA2 | 9380738
glutathione transferase (4-hydroxyestrone-2-S-glutathione) | 4-hydroxyestrone-2-S-glutathione <-> estrone-3,4-quinone + GSH | peroxisome | 2.5.1.18 | MGST1 or GSTO2 or GSTP1 or MGST2 or GSTZ1 or GSTT2B or GSTM1 or GSTM5 or GSTM3 or MGST3 or GSTO1 or HPGDS or GSTM4 or GSTA4 or GSTA3 or GSTA5 or GSTK1 or GSTM2 or GSTA1 or GSTA2 | 9380738, 12119004, 12119004, 12119004, 9380738, 12119004, 9380738, 9380738
glutathione transferase (17beta-estradiol-3,4-quinone) | 17beta-estradiol-3,4-quinone + GSH <-> 4-hydroxy-17beta-estradiol-2-S-glutathione | peroxisome | 2.5.1.18 | MGST1 or GSTO2 or GSTP1 or MGST2 or GSTZ1 or GSTT2B or GSTM1 or GSTM5 or GSTM3 or MGST3 or GSTO1 or HPGDS or GSTM4 or GSTA4 or GSTA3 or GSTA5 or GSTK1 or GSTM2 or GSTA1 or GSTA2 | 12119004, 9380738, 9380738, 12119004, 9380738, 12119004, 9380738, 12119004
glutathione transferase (17beta-estradiol-2,3-quinone) | 17beta-estradiol-2,3-quinone + GSH <-> 2-hydroxy-17beta-estradiol-4-S-glutathione | peroxisome | 2.5.1.18 | MGST1 or GSTO2 or GSTP1 or MGST2 or GSTZ1 or GSTT2B or GSTM1 or GSTM5 or GSTM3 or MGST3 or GSTO1 or HPGDS or GSTM4 or GSTA4 or GSTA3 or GSTA5 or GSTK1 or GSTM2 or GSTA1 or GSTA2 | 9705753
glutathione transferase (17beta-estradiol-2,3-quinone) | 17beta-estradiol-2,3-quinone + GSH <-> 2-hydroxy-17beta-estradiol-1-S-glutathione | peroxisome | 2.5.1.18 | MGST1 or GSTO2 or GSTP1 or MGST2 or GSTZ1 or GSTT2B or GSTM1 or GSTM5 or GSTM3 or MGST3 or GSTO1 or HPGDS or GSTM4 or GSTA4 or GSTA3 or GSTA5 or GSTK1 or GSTM2 or GSTA1 or GSTA2 | 9380738
peroxidase (17beta-estradiol-3,4-semiquinone) | 17beta-estradiol-3,4-semiquinone + 2 H2O <-> 4-hydroxy-17beta-estradiol + H2O2 | lysosome | 1.11.1.7, 1.11.1.8, 1.11.2.2 | MPO or PRDX6 or EPX or LPO | -
17beta-estradiol-3,4-semiquinone to 17beta-estradiol-3,4-quinone conversion | 17beta-estradiol-3,4-semiquinone + O2 -> 17beta-estradiol-3,4-quinone + O2- | cytosol | - | - | 9380738, 9380738, 9380738
peroxidase (17beta-estradiol-2,3-semiquinone) | 17beta-estradiol-2,3-semiquinone + 2 H2O <-> 2-hydroxyestradiol-17beta + H+ + H2O2 | lysosome | 1.11.1.7, 1.11.1.8, 1.11.2.2 | MPO or TPO or PRDX6 or EPX or LPO | -
17beta-estradiol-2,3-semiquinone to 17beta-estradiol-2,3-quinone conversion | 17beta-estradiol-2,3-semiquinone + O2 -> 17beta-estradiol-2,3-quinone + H+ + O2- | cytosol | - | - | 9380738, 9380738, 9380738

Genes: CYP19A1, HSD17B6, HSD17B2, HSD17B1, HSD17B7, HSD17B12, HSD17B11, HSD17B8, SULT1E1, SULT1A1, SULT1A3, STS, CYP3A43, CYP2D6, CYP3A5, CYP2C18, CYP2E1, CYP2J2, CYP1B1, CYP2C9, CYP2C8, CYP1A1, CYP1A2, CYP4B1, CYP3A4, CYP3A7, CYP2C19, CYP2S1, CYP4F11, CYP4Z1, CYP4F12, CYP2B6, CYP2F1, CYP2A13, CYP2A7, CYP2A6, CYP2U1, CYP4F8, COMT, LRRC51, MPO, TPO, PRDX6, EPX, LPO, MGST1, GSTO2, GSTP1, MGST2, GSTZ1, GSTT2B, GSTM1, GSTM5, GSTM3, MGST3, GSTO1, HPGDS, GSTM4, GSTA4, GSTA3, GSTA5, GSTK1, GSTM2, GSTA1, GSTA2